73030.0 (lanl/friendlyNets): genome-scale metabolic model of Dechloromonas agitata
File 73030.0.xml in the GitHub repository lanl/friendlyNets.

The model has 1065 reactions, 1049 metabolites and 748 genes. Metabolites by compartment: cytosol 980, extracellular space 69.
The model file names no subsystems; reactions are grouped by the subsystem or pathway that their identifiers have in BiGG, VMH, KEGG or MetaCyc, so a group may be only a fragment of its pathway.

Subsystems (reactions, genes):
- Reactions with no subsystem: 252, 213
- Transport: 90, 113
- Exchange and demand reactions: 72, 0
- Purine metabolism: 56, 39
- Porphyrin and chlorophyll metabolism: 38, 31
- Pyrimidine metabolism: 34, 25
- Fatty acid biosynthesis: 27, 19
- Arginine and proline metabolism: 23, 19
- Phenylalanine, tyrosine and tryptophan biosynthesis: 19, 17
- Cysteine and methionine metabolism: 18, 18
- Fatty acid elongation: 18, 9
- Lipopolysaccharide biosynthesis: 18, 17
- Folate biosynthesis: 16, 11
- Glycine, serine and threonine metabolism: 16, 20
- Alanine, aspartate and glutamate metabolism: 15, 22
- Ubiquinone and other terpenoid-quinone biosynthesis: 14, 13
- Glycolysis / Gluconeogenesis: 13, 19
- Nicotinate and nicotinamide metabolism: 13, 12
- Valine, leucine and isoleucine degradation: 13, 19
- Pantothenate and CoA biosynthesis: 12, 6
- Fatty Acid Degradation: 12, 15
- Lysine biosynthesis: 12, 11
- Terpenoid backbone biosynthesis: 12, 8
- Citrate cycle (TCA cycle): 11, 10
- Histidine metabolism: 11, 14
- Riboflavin metabolism: 11, 5
- Valine, leucine and isoleucine biosynthesis: 11, 13
- Glyoxylate and dicarboxylate metabolism: 10, 15
- One carbon pool by folate: 8, 9
- Pyruvate metabolism: 8, 9
- biotin biosynthesis I: 8, 10
- Peptidoglycan biosynthesis: 7, 6
- Thiamine metabolism: 7, 5
- superpathway of chorismate metabolism: 7, 4
- molybdenum cofactor biosynthesis: 7, 6
- Nitrogen metabolism: 6, 8
- Phenylalanine metabolism: 6, 14
- Streptomycin biosynthesis: 5, 6
- Vitamin B6 metabolism: 5, 5
- Propanoate metabolism: 5, 7
- Pentose phosphate pathway: 5, 5
- Amino sugar and nucleotide sugar metabolism: 5, 3
- Glutathione metabolism: 4, 7
- Fructose and mannose metabolism: 4, 3
- Glycerophospholipid metabolism: 4, 2
- Benzoate degradation: 3, 3
- Lysine degradation: 3, 2
- Carotenoid biosynthesis: 3, 1
- Methane metabolism: 3, 2
- D-Alanine metabolism: 3, 3
- Butanoate metabolism: 3, 6
- D-Glutamine and D-glutamate metabolism: 3, 3
- cyanophycin metabolism: 3, 2
- 6-hydroxymethyl-dihydropterin diphosphate biosynthesis II (Methanocaldococcus): 3, 0
- ubiquinol-8 biosynthesis (eukaryotic): 3, 0
- glycine biosynthesis II: 3, 0
- Pentose and glucuronate interconversions: 2, 2
- Lipid A-core biosynthesis (E. coli K-12): 2, 4
- Taurine and hypotaurine metabolism: 2, 3
- Starch and sucrose metabolism: 2, 2
- Carbon fixation in photosynthetic organisms: 2, 3
- Sulfur metabolism: 2, 2
- Galactose metabolism: 2, 3
- Biotin metabolism: 2, 2
- aerobic respiration I (cytochrome c): 2, 4
- beta-Alanine metabolism: 2, 3
- long-chain fatty acid activation: 2, 3
- Glycerolipid metabolism: 2, 2
- S-methyl-5'-thioadenosine degradation III: 2, 2
- L-methionine biosynthesis I: 2, 0
- 2-aminoethylphosphonate degradation III: 2, 0
- Biosynthesis of siderophore group nonribosomal peptides: 1, 2
- superpathway of (Kdo)2-lipid A biosynthesis: 1, 1
- (aminomethyl)phosphonate degradation: 1, 1
- Cyanoamino acid metabolism: 1, 1
- L-lysine biosynthesis I: 1, 1
- Carbon fixation pathways in prokaryotes: 1, 2
- Aminoacyl-tRNA biosynthesis: 1, 1
- rubber biosynthesis: 1, 1
- glycerol degradation V: 1, 1
- ATP biosynthesis: 1, 8
- Geraniol degradation: 1, 1
- acetoin degradation: 1, 2
- ophiobolin F biosynthesis: 1, 2
- Synthesis and degradation of ketone bodies: 1, 1
- superpathway of histidine, purine, and pyrimidine biosynthesis: 1, 1
- 9-decynoate biosynthesis: 1, 7
- superpathway of purine nucleotides de novo biosynthesis II: 1, 1
- beta-alanine biosynthesis II: 1, 2
- thiamine diphosphate biosynthesis I (E. coli): 1, 1
- adenosylcobalamin biosynthesis II (aerobic): 1, 1
- thiazole biosynthesis II (aerobic bacteria): 1, 1
- prenylated FMNH2 biosynthesis: 1, 1
- biotin biosynthesis II: 1, 1
- pyruvate fermentation to acetate and lactate I: 1, 2
- superpathway of carotenoid biosynthesis in plants: 1, 1
- methylerythritol phosphate pathway I: 1, 1
- lipoate biosynthesis and incorporation III (Bacillus): 1, 1
- glycogen degradation I: 1, 1
- Tryptophan metabolism: 1, 0
- L-lysine degradation VII: 1, 0
- pyridoxal 5'-phosphate biosynthesis II: 1, 0
- superpathway of pentose and pentitol degradation: 1, 0
- mixed acid fermentation: 1, 0
- L-cysteine degradation II: 1, 0

Biomass reaction biomass: 0.00280616 Siroheme + 0.00280616 Mn2+ + 0.00280616 Pyridoxal phosphate + 0.0250106 core oligosaccharide lipid A + 0.00280616 Ca2+ + 0.0311453 Stearoylcardiolipin (B. subtilis) + 0.00280616 Cl- + 0.00280616 Calomide + 0.00280616 Tetrahydrofolate + 0.00280616 Ubiquinone-8 + 0.00280616 Heme + 0.00280616 Fe2+ + 0.0250106 Peptidoglycan polymer (n subunits) + 0.00280616 Menaquinone 8 + 0.00280616 Riboflavin + 0.00280616 NAD + 40.1102 ATP + 0.219088 L-Glutamate + 0.0908319 UTP + 0.00280616 FMN + 0.00280616 Spermidine + 0.00280616 CoA + 0.0311453 phosphatidylethanolamine dioctadecanoyl + 0.0311453 Phosphatidylglycerol dioctadecanoyl + 0.00280616 Sulfate + 0.427934 L-Alanine + DNA replication + 0.00280616 Zn2+ + 0.211073 L-Threonine + 0.00280616 10-Formyltetrahydrofolate + 0.00280616 BIOT + 0.00280616 ACP + 0.246697 L-Arginine + 0.00280616 S-Adenosyl-L-methionine + 0.0157642 TTP + Protein biosynthesis + 0.135407 GTP + 0.375389 L-Leucine + 0.00280616 GSH + 0.00280616 Co2+ + 0.00280616 Cu2+ + 0.200831 L-Aspartate + 0.184355 L-Proline + 0.0841036 CTP + 0.00280616 2-Demethylmenaquinone 8 + 0.241799 L-Isoleucine + 0.219088 L-Glutamine + 0.00280616 NADP + 0.00280616 5-Methyltetrahydrofolate + 0.50987 Glycine + 0.154519 L-Phenylalanine + RNA transcription + 0.00280616 Putrescine + 0.0162769 dCTP + 0.200831 L-Asparagine + 0.127801 L-Methionine + 0.00280616 UDP-N-acetylglucosamine + 0.0157642 dATP + 0.352233 L-Valine + 0.0250106 Bactoprenyl diphosphate + 0.120677 L-Tyrosine + 0.0472019 L-Tryptophan + 0.0162769 dGTP + 0.00280616 fe3 + 0.0761465 L-Cysteine + 0.00280616 TPP + 0.0792636 L-Histidine + 35.5403 H2O + 0.00280616 FAD + 0.179456 L-Serine + 0.00280616 K+ + 0.285438 L-Lysine + 0.00280616 Mg => 0.00280616 apo-ACP + Biomass + 40 ADP + 40 H+ + 0.4846 PPi + 39.9972 Phosphate + 0.00280616 Dimethylbenzimidazole + 0.0250106 Peptidoglycan polymer (n-1 subunits) + 0.00280616 Cobinamide